Pathway: Biosynthesis of cofactors - Pandoraea pnomenusa 3kgm (part 1 of 2)
KEGG pathway ppk01240
Organism: Pandoraea pnomenusa 3kgm (Prokaryotes > Bacteria > Betaproteobacteria > Pandoraea)
Genes are placed on KEGG's reference pathway by orthology. The organism may not use every step.
Class: Pathway map

Cobalamin biosynthesis, cobyrinate a,c-diamide => cobalamin (module M00122, complete in this genome)
1) Cob(II)yrinate a,c diamide => Adenosyl cobyrinate a,c diamide. 2 ATP + 2 Cob(II)yrinate a,c diamide + [Reduced NADPH---hemoprotein reductase] <=> 2 Triphosphate + 2 Adenosyl cobyrinate a,c diamide + [Oxidized NADPH---hemoprotein reductase] (R12184, EC 2.5.1.17). Catalysed by cob(I)alamin adenosyltransferase: U875_03900; cob(I)alamin adenosyltransferase: U875_17620.
2) Adenosyl cobyrinate a,c diamide => Adenosyl cobyrinate hexaamide. Adenosyl cobyrinate a,c diamide + 4 L-Glutamine + 4 ATP + 4 H2O <=> Adenosyl cobyrinate hexaamide + 4 L-Glutamate + 4 Orthophosphate + 4 ADP (R05225, EC 6.3.5.10). Catalysed by adenosylcobyric acid synthase: U875_17570.
3) Adenosyl cobyrinate hexaamide => Adenosyl cobinamide. ATP + Adenosyl cobyrinate hexaamide + (R)-1-Aminopropan-2-ol <=> ADP + Orthophosphate + Adenosyl cobinamide (R07302, EC 6.3.1.10). Catalysed by cobalamin biosynthesis protein CobC: U875_17585; adenosylcobinamide-phosphate synthase: U875_15790, U875_17580.
4) Adenosyl cobinamide => Adenosyl cobinamide phosphate. Adenosyl cobinamide + ATP <=> Adenosyl cobinamide phosphate + ADP (R05221, EC 2.7.1.156). Catalysed by adenosylcobinamide kinase / adenosylcobinamide-phosphate guanylyltransferase: U875_17575. Alternatively: Adenosyl cobinamide + GTP <=> Adenosyl cobinamide phosphate + GDP (R06558, EC 2.7.1.156). Catalysed by adenosylcobinamide kinase / adenosylcobinamide-phosphate guanylyltransferase: U875_17575.
- Alternative to steps 3-4: Adenosyl cobyrinate hexaamide => Adenosyl cobinamide phosphate. Adenosyl cobyrinate hexaamide + D-1-Aminopropan-2-ol O-phosphate + ATP <=> Adenosyl cobinamide phosphate + ADP + Orthophosphate (R06529, EC 6.3.1.10). Catalysed by cobalamin biosynthesis protein CobC: U875_17585; adenosylcobinamide-phosphate synthase: U875_15790, U875_17580.
5) Adenosyl cobinamide phosphate => Adenosine-GDP-cobinamide. Adenosyl cobinamide phosphate + GTP <=> Adenosine-GDP-cobinamide + Diphosphate (R05222, EC 2.7.7.62). Catalysed by adenosylcobinamide kinase / adenosylcobinamide-phosphate guanylyltransferase: U875_17575.
6) New starting compound: Dimethylbenzimidazole => N1-(5-Phospho-alpha-D-ribosyl)-5,6-dimethylbenzimidazole. Nicotinate D-ribonucleotide + Dimethylbenzimidazole <=> Nicotinate + N1-(5-Phospho-alpha-D-ribosyl)-5,6-dimethylbenzimidazole + H+ (R04148, EC 2.4.2.21). Catalysed by nicotinate-nucleotide--dimethylbenzimidazole phosphoribosyltransferase: U875_17615.
7) N1-(5-Phospho-alpha-D-ribosyl)-5,6-dimethylbenzimidazole => alpha-Ribazole. N1-(5-Phospho-alpha-D-ribosyl)-5,6-dimethylbenzimidazole + H2O <=> alpha-Ribazole + Orthophosphate (R04594, EC 3.1.3.73). Catalysed by alpha-ribazole phosphatase: U875_17605.
8) Adenosine-GDP-cobinamide + alpha-Ribazole => Cobamide coenzyme. Cobamide coenzyme + GMP <=> Adenosine-GDP-cobinamide + alpha-Ribazole (R05223, EC 2.7.8.26). Catalysed by adenosylcobinamide-GDP ribazoletransferase: U875_17610.

Tetrahydrofolate biosynthesis, GTP => THF (module M00126, complete in this genome)
1) GTP => Formamidopyrimidine nucleoside triphosphate. GTP + H2O <=> Formamidopyrimidine nucleoside triphosphate (R00428, EC 3.5.4.16). Catalysed by GTP cyclohydrolase IA: U875_08175, U875_08420; GTP cyclohydrolase IB: U875_08015.
2) Formamidopyrimidine nucleoside triphosphate => 2,5-Diaminopyrimidine nucleoside triphosphate. Formamidopyrimidine nucleoside triphosphate + H2O <=> 2,5-Diaminopyrimidine nucleoside triphosphate + Formate (R05046, EC 3.5.4.16). Catalysed by GTP cyclohydrolase IA: U875_08175, U875_08420; GTP cyclohydrolase IB: U875_08015.
3) 2,5-Diaminopyrimidine nucleoside triphosphate <=> 2,5-Diamino-6-(5'-triphosphoryl-3',4'-trihydroxy-2'-oxopentyl)-amino-4-oxopyrimidine (R05048, EC 3.5.4.16). Catalysed by GTP cyclohydrolase IA: U875_08175, U875_08420; GTP cyclohydrolase IB: U875_08015.
4) 2,5-Diamino-6-(5'-triphosphoryl-3',4'-trihydroxy-2'-oxopentyl)-amino-4-oxopyrimidine => 7,8-Dihydroneopterin 3'-triphosphate. 7,8-Dihydroneopterin 3'-triphosphate + H2O <=> 2,5-Diamino-6-(5'-triphosphoryl-3',4'-trihydroxy-2'-oxopentyl)-amino-4-oxopyrimidine (R04639, EC 3.5.4.16). Catalysed by GTP cyclohydrolase IA: U875_08175, U875_08420; GTP cyclohydrolase IB: U875_08015.
5) 7,8-Dihydroneopterin 3'-triphosphate => Dihydroneopterin phosphate. 7,8-Dihydroneopterin 3'-triphosphate + H2O <=> Dihydroneopterin phosphate + Diphosphate (R04638, EC 3.6.1.67). Catalysed by dihydroneopterin triphosphate diphosphatase: U875_19685.
6) Dihydroneopterin phosphate => 7,8-Dihydroneopterin. Reaction R04621. No gene is listed for this step.
7) 7,8-Dihydroneopterin => 6-(Hydroxymethyl)-7,8-dihydropterin. 7,8-Dihydroneopterin <=> Glycolaldehyde + 6-(Hydroxymethyl)-7,8-dihydropterin (R03504, EC 4.1.2.25). Catalysed by 7,8-dihydroneopterin aldolase/epimerase/oxygenase: U875_22110.
8) 6-(Hydroxymethyl)-7,8-dihydropterin => 6-Hydroxymethyl-7,8-dihydropterin diphosphate. ATP + 6-(Hydroxymethyl)-7,8-dihydropterin <=> AMP + 6-Hydroxymethyl-7,8-dihydropterin diphosphate (R03503, EC 2.7.6.3). Catalysed by 2-amino-4-hydroxy-6-hydroxymethyldihydropteridine diphosphokinase: U875_04030.
9) From the product of step 7: 6-(Hydroxymethyl)-7,8-dihydropterin => Dihydropteroate. 6-(Hydroxymethyl)-7,8-dihydropterin + 4-Aminobenzoate <=> Dihydropteroate + H2O (R03066, EC 2.5.1.15). Catalysed by dihydropteroate synthase: U875_07500.
10) From the product of step 8: 6-Hydroxymethyl-7,8-dihydropterin diphosphate => Dihydropteroate. 6-Hydroxymethyl-7,8-dihydropterin diphosphate + 4-Aminobenzoate <=> Diphosphate + Dihydropteroate (R03067, EC 2.5.1.15). Catalysed by dihydropteroate synthase: U875_07500.
11) Dihydropteroate => Dihydrofolate. ATP + Dihydropteroate + L-Glutamate <=> ADP + Orthophosphate + Dihydrofolate (R02237, EC 6.3.2.12, 6.3.2.17). Catalysed by dihydrofolate synthase / folylpolyglutamate synthase: U875_14825.
12) Dihydrofolate <=> Tetrahydrofolate. Tetrahydrofolate + NAD+ <=> Dihydrofolate + NADH + H+ (R00936, EC 1.5.1.3). Catalysed by dihydrofolate reductase: U875_15725. Alternatively: Tetrahydrofolate + NADP+ <=> Dihydrofolate + NADPH + H+ (R00939, EC 1.5.1.3). Catalysed by dihydrofolate reductase: U875_15725.

NAD biosynthesis, aspartate => quinolinate => NAD (module M00115, complete in this genome)
1) L-Aspartate => Iminoaspartate. L-Aspartate + Oxygen <=> Iminoaspartate + Hydrogen peroxide (R00481, EC 1.4.3.16). Catalysed by L-aspartate oxidase: U875_04390. Alternatively: L-Aspartate + NAD+ <=> Iminoaspartate + NADH + H+ (R07410, EC 1.4.1.21). Catalysed by aspartate dehydrogenase: U875_18035. Alternatively: L-Aspartate + NADP+ <=> Iminoaspartate + NADPH + H+ (R07407, EC 1.4.1.21). Catalysed by aspartate dehydrogenase: U875_18035.
2) Iminoaspartate => Quinolinate. Quinolinate + 2 H2O + Orthophosphate <=> Iminoaspartate + Glycerone phosphate (R04292, EC 2.5.1.72). Catalysed by quinolinate synthase: U875_04380.
3) Quinolinate => Nicotinate D-ribonucleotide. Nicotinate D-ribonucleotide + Diphosphate + CO2 <=> Quinolinate + 5-Phospho-alpha-D-ribose 1-diphosphate (R03348, EC 2.4.2.19). Catalysed by nicotinate-nucleotide pyrophosphorylase (carboxylating): U875_04385.
4) Nicotinate D-ribonucleotide => Deamino-NAD+. ATP + Nicotinate D-ribonucleotide <=> Diphosphate + Deamino-NAD+ (R03005, EC 2.7.7.18). Catalysed by nicotinate-nucleotide adenylyltransferase: U875_04795.
5) Deamino-NAD+ => NAD+. ATP + Deamino-NAD+ + L-Glutamine + H2O <=> AMP + Diphosphate + NAD+ + L-Glutamate (R00257, EC 6.3.5.1). Catalysed by NAD+ synthase (glutamine-hydrolysing): nadE (U875_17385).

Pyrimidine ribonucleotide biosynthesis, UMP => UDP/UTP,CDP/CTP (module M00052, complete in this genome)
1) UMP <=> UDP. ATP + UMP <=> ADP + UDP (R00158, EC 2.7.4.22). Catalysed by uridylate kinase: U875_13035.
2) UDP <=> UTP. ATP + UDP <=> ADP + UTP (R00156, EC 2.7.4.6). Catalysed by nucleoside-diphosphate kinase: U875_14500.
3) UTP => CTP. ATP + UTP + Ammonia <=> ADP + Orthophosphate + CTP (R00571, EC 6.3.4.2). Catalysed by CTP synthase: pyrG (U875_15285). Alternatively: ATP + UTP + L-Glutamine + H2O <=> ADP + Orthophosphate + CTP + L-Glutamate (R00573, EC 6.3.4.2). Catalysed by CTP synthase: pyrG.
4) CTP <=> CDP. ATP + CDP <=> ADP + CTP (R00570, EC 2.7.4.6). Catalysed by nucleoside-diphosphate kinase: U875_14500.

Pantothenate biosynthesis, valine/L-aspartate => pantothenate (module M00119, complete in this genome)
1) L-Valine <=> 3-Methyl-2-oxobutanoic acid. L-Valine + 2-Oxoglutarate <=> 3-Methyl-2-oxobutanoic acid + L-Glutamate (R01214, EC 2.6.1.42). Catalysed by branched-chain amino acid aminotransferase: U875_20545.
2) 3-Methyl-2-oxobutanoic acid => 2-Dehydropantoate. 5,10-Methylenetetrahydrofolate + 3-Methyl-2-oxobutanoic acid + H2O <=> Tetrahydrofolate + 2-Dehydropantoate (R01226, EC 2.1.2.11). Catalysed by 3-methyl-2-oxobutanoate hydroxymethyltransferase: panB (U875_04020).
3) 2-Dehydropantoate => (R)-Pantoate. (R)-Pantoate + NADP+ <=> 2-Dehydropantoate + NADPH + H+ (R02472, EC 1.1.1.169). Catalysed by 2-dehydropantoate 2-reductase: U875_00145, U875_03605, U875_16565, U875_20635.
4) New starting compound: L-Aspartate => beta-Alanine. L-Aspartate <=> beta-Alanine + CO2 (R00489, EC 4.1.1.11). Catalysed by aspartate 1-decarboxylase: U875_17560.
5) (R)-Pantoate + beta-Alanine => Pantothenate. ATP + (R)-Pantoate + beta-Alanine <=> AMP + Diphosphate + Pantothenate (R02473, EC 6.3.2.1). Catalysed by pantoate--beta-alanine ligase: U875_17555.

Molybdenum cofactor biosynthesis, GTP => molybdenum cofactor (module M00880, complete in this genome)
1) GTP => (8S)-3',8-Cyclo-7,8-dihydroguanosine 5'-triphosphate. GTP + S-Adenosyl-L-methionine + Reduced acceptor <=> (8S)-3',8-Cyclo-7,8-dihydroguanosine 5'-triphosphate + 5'-Deoxyadenosine + L-Methionine + Acceptor (R09394, EC 4.1.99.22). Catalysed by GTP 3',8-cyclase: U875_03400.
2) (8S)-3',8-Cyclo-7,8-dihydroguanosine 5'-triphosphate => Precursor Z. (8S)-3',8-Cyclo-7,8-dihydroguanosine 5'-triphosphate + H2O <=> Precursor Z + Diphosphate (R11372, EC 4.6.1.17). Catalysed by cyclic pyranopterin monophosphate synthase: moaC (U875_05905).
3) Precursor Z => Molybdopterin. Precursor Z + 2 Thiocarboxy-[sulfur-carrier protein] <=> Molybdopterin + 2 Sulfur-carrier protein (R09395, EC 2.8.1.12). Catalysed by molybdopterin synthase catalytic subunit: U875_13255.
4) Molybdopterin => Adenylated molybdopterin. ATP + Molybdopterin <=> Diphosphate + Adenylated molybdopterin (R09726, EC 2.7.7.75). Catalysed by molybdopterin adenylyltransferase: U875_15770.
5) Adenylated molybdopterin => Molybdoenzyme molybdenum cofactor. Adenylated molybdopterin + Molybdate <=> Molybdoenzyme molybdenum cofactor + AMP + H2O (R09735, EC 2.10.1.1). Catalysed by molybdopterin molybdotransferase: U875_03385, U875_13265.

Adenine ribonucleotide biosynthesis, IMP => ADP,ATP (module M00049, complete in this genome)
1) IMP => N6-(1,2-Dicarboxyethyl)-AMP. GTP + IMP + L-Aspartate <=> GDP + Orthophosphate + N6-(1,2-Dicarboxyethyl)-AMP (R01135, EC 6.3.4.4). Catalysed by adenylosuccinate synthase: U875_11635, U875_14430, U875_21175.
2) N6-(1,2-Dicarboxyethyl)-AMP => AMP. N6-(1,2-Dicarboxyethyl)-AMP <=> Fumarate + AMP (R01083, EC 4.3.2.2). Catalysed by adenylosuccinate lyase: U875_19305.
3) AMP => ADP. ATP + AMP <=> 2 ADP (R00127, EC 2.7.4.3). Catalysed by adenylate kinase: U875_04200, U875_05135.
4) ADP => ATP. ATP + NDP <=> ADP + Nucleoside triphosphate (R00331, EC 2.7.4.6). Catalysed by nucleoside-diphosphate kinase: U875_14500.

Lipoic acid biosynthesis, plants and bacteria, octanoyl-ACP => dihydrolipoyl-E2/H (module M00881, complete in this genome)
1) Octanoyl-[acp] => [Lipoyl-carrier protein E2]-N6-octanoyl-L-lysine. Octanoyl-[acp] + Lipoyl-carrier protein E2 <=> [Lipoyl-carrier protein E2]-N6-octanoyl-L-lysine + Acyl-carrier protein (R12427, EC 2.3.1.181). Catalysed by lipoyl(octanoyl) transferase: U875_21365.
2) [Lipoyl-carrier protein E2]-N6-octanoyl-L-lysine => Enzyme N6-(dihydrolipoyl)lysine. [Lipoyl-carrier protein E2]-N6-octanoyl-L-lysine + [Fe-S] cluster scaffold protein carrying a [4Fe-4S]2+ cluster + 2 S-Adenosyl-L-methionine + 2 Reduced [2Fe-2S] ferredoxin + 8 H+ <=> Enzyme N6-(dihydrolipoyl)lysine + [Fe-S] cluster scaffold protein + 2 Hydrogen sulfide + 4 Fe2+ + 2 L-Methionine + 2 5'-Deoxyadenosine + 2 Oxidized [2Fe-2S] ferredoxin (R12423, EC 2.8.1.8). Catalysed by lipoyl synthase: U875_21360.
3) From the substrate of step 1: Octanoyl-[acp] => [Glycine cleavage system H]-N6-octanoyl-L-lysine. Octanoyl-[acp] + Glycine cleavage system H <=> [Glycine cleavage system H]-N6-octanoyl-L-lysine + Acyl-carrier protein (R12428, EC 2.3.1.181). Catalysed by lipoyl(octanoyl) transferase: U875_21365.
4) [Glycine cleavage system H]-N6-octanoyl-L-lysine => Dihydrolipoylprotein. [Glycine cleavage system H]-N6-octanoyl-L-lysine + [Fe-S] cluster scaffold protein carrying a [4Fe-4S]2+ cluster + 2 S-Adenosyl-L-methionine + 2 Reduced [2Fe-2S] ferredoxin + 8 H+ <=> Dihydrolipoylprotein + [Fe-S] cluster scaffold protein + 2 Hydrogen sulfide + 4 Fe2+ + 2 L-Methionine + 2 5'-Deoxyadenosine + 2 Oxidized [2Fe-2S] ferredoxin (R12424, EC 2.8.1.8). Catalysed by lipoyl synthase: U875_21360.

Glutathione biosynthesis, glutamate => glutathione (module M00118, complete in this genome)
1) L-Glutamate => gamma-L-Glutamyl-L-cysteine. ATP + L-Glutamate + L-Cysteine <=> ADP + Orthophosphate + gamma-L-Glutamyl-L-cysteine (R00894, EC 6.3.2.2). Catalysed by glutamate---cysteine ligase: U875_09780, U875_21270.
2) gamma-L-Glutamyl-L-cysteine => Glutathione. ATP + gamma-L-Glutamyl-L-cysteine + Glycine <=> ADP + Orthophosphate + Glutathione (R00497, EC 6.3.2.3). Catalysed by glutathione synthase: U875_21260.

Heme biosynthesis, plants and bacteria, glutamate => heme (module M00121, partly present)
1) L-Glutamate => L-Glutamyl-tRNA(Glu). tRNA(Glu) + L-Glutamate + ATP <=> L-Glutamyl-tRNA(Glu) + Diphosphate + AMP (R05578, EC 6.1.1.17). Catalysed by glutamyl-tRNA synthetase: U875_14775.
2) L-Glutamyl-tRNA(Glu) => (S)-4-Amino-5-oxopentanoate. L-Glutamyl-tRNA(Glu) + NADPH + H+ <=> (S)-4-Amino-5-oxopentanoate + tRNA(Glu) + NADP+ (R04109, EC 1.2.1.70). Catalysed by glutamyl-tRNA reductase: U875_01220.
3) (S)-4-Amino-5-oxopentanoate => 5-Aminolevulinate. 5-Aminolevulinate <=> (S)-4-Amino-5-oxopentanoate (R02272, EC 5.4.3.8). Catalysed by glutamate-1-semialdehyde 2,1-aminomutase: U875_18190.
4) 5-Aminolevulinate => Porphobilinogen. 2 5-Aminolevulinate <=> Porphobilinogen + 2 H2O (R00036, EC 4.2.1.24). Catalysed by porphobilinogen synthase: U875_00380.
5) Porphobilinogen => Hydroxymethylbilane. 4 Porphobilinogen + H2O <=> Hydroxymethylbilane + 4 Ammonia (R00084, EC 2.5.1.61). Catalysed by hydroxymethylbilane synthase: U875_17470.
6) Hydroxymethylbilane => Uroporphyrinogen III. Reaction R03165. No gene is listed for this step.
7) Uroporphyrinogen III => Coproporphyrinogen III. Uroporphyrinogen III <=> Coproporphyrinogen III + 4 CO2 (R03197, EC 4.1.1.37). Catalysed by uroporphyrinogen decarboxylase: U875_24325.
8) Coproporphyrinogen III => Protoporphyrinogen IX. Coproporphyrinogen III + Oxygen <=> Protoporphyrinogen IX + 2 CO2 + 2 H2O (R03220, EC 1.3.3.3). Catalysed by coproporphyrinogen III oxidase: U875_04800. Alternatively: Coproporphyrinogen III + 2 S-Adenosyl-L-methionine <=> Protoporphyrinogen IX + 2 CO2 + 2 L-Methionine + 2 5'-Deoxyadenosine (R06895, EC 1.3.98.3). Catalysed by oxygen-independent coproporphyrinogen III oxidase: U875_22965.
9) Protoporphyrinogen IX => Protoporphyrin. Protoporphyrinogen IX + 3 Acceptor <=> Protoporphyrin + 3 Reduced acceptor (R12605, EC 1.3.99.-). Catalysed by protoporphyrinogen IX oxidase: U875_00185, U875_19510.
10) Protoporphyrin => Heme. Reaction R00310. No gene is listed for this step.

Ubiquinone biosynthesis, prokaryotes, chorismate (+ polyprenyl-PP) => ubiquinol (module M00117, partly present)
1) Chorismate <=> 4-Hydroxybenzoate. Reaction R01302. No gene is listed for this step.
2) 4-Hydroxybenzoate + all-trans-Polyprenyl diphosphate => 4-Hydroxy-3-polyprenylbenzoate. all-trans-Polyprenyl diphosphate + 4-Hydroxybenzoate <=> 4-Hydroxy-3-polyprenylbenzoate + Diphosphate (R05000, EC 2.5.1.39). Catalysed by 4-hydroxybenzoate polyprenyltransferase: U875_03850.
3) 4-Hydroxy-3-polyprenylbenzoate => 2-Polyprenylphenol. 2-Polyprenylphenol + CO2 <=> 4-Hydroxy-3-polyprenylbenzoate (R04985, EC 4.1.1.98). Catalysed by 4-hydroxy-3-polyprenylbenzoate decarboxylase: U875_18295; flavin prenyltransferase: U875_01200.
4) 2-Polyprenylphenol => 2-Polyprenyl-6-hydroxyphenol. 2-Polyprenylphenol + NADPH + H+ + Oxygen <=> 2-Polyprenyl-6-hydroxyphenol + NADP+ + H2O (R08768, EC 1.14.13.240). Catalysed by 2-polyprenylphenol 6-hydroxylase: U875_01280.
5) 2-Polyprenyl-6-hydroxyphenol => 2-Polyprenyl-6-methoxyphenol. 2-Polyprenyl-6-hydroxyphenol + S-Adenosyl-L-methionine <=> 2-Polyprenyl-6-methoxyphenol + S-Adenosyl-L-homocysteine (R08769, EC 2.1.1.222). Catalysed by 2-polyprenyl-6-hydroxyphenyl methylase / 3-demethylubiquinone-9 3-methyltransferase: U875_15860.
6) 2-Polyprenyl-6-methoxyphenol => 2-Methoxy-6-all-trans-polyprenyl-1,4-benzoquinol. 2-Polyprenyl-6-methoxyphenol + Oxygen <=> 2-Methoxy-6-all-trans-polyprenyl-1,4-benzoquinol + H2O (R12658, EC 1.14.13.-). Catalysed by 2-octaprenyl-6-methoxyphenol hydroxylase: U875_02400.
7) 2-Methoxy-6-all-trans-polyprenyl-1,4-benzoquinol => 5-Methoxy-2-methyl-3-(all-trans-polyprenyl)benzene-1,4-diol. S-Adenosyl-L-methionine + 2-Methoxy-6-all-trans-polyprenyl-1,4-benzoquinol <=> S-Adenosyl-L-homocysteine + 5-Methoxy-2-methyl-3-(all-trans-polyprenyl)benzene-1,4-diol (R09737, EC 2.1.1.201). Catalysed by demethylmenaquinone methyltransferase / 2-methoxy-6-polyprenyl-1,4-benzoquinol methylase: U875_19730.
8) 5-Methoxy-2-methyl-3-(all-trans-polyprenyl)benzene-1,4-diol => 3-Demethylubiquinol. 5-Methoxy-2-methyl-3-(all-trans-polyprenyl)benzene-1,4-diol + Reduced acceptor + Oxygen <=> 3-Demethylubiquinol + Acceptor + H2O (R12067, EC 1.14.99.60). Catalysed by 3-demethoxyubiquinol 3-hydroxylase: U875_01500.
9) 3-Demethylubiquinol => Ubiquinol. S-Adenosyl-L-methionine + 3-Demethylubiquinol <=> S-Adenosyl-L-homocysteine + Ubiquinol (R12657, EC 2.1.1.64). Catalysed by 2-polyprenyl-6-hydroxyphenyl methylase / 3-demethylubiquinone-9 3-methyltransferase: U875_15860.

De novo pyrimidine biosynthesis, glutamine (+ PRPP) => UMP (module M00051, partly present)
1) L-Glutamine => Carbamoyl phosphate. 2 ATP + L-Glutamine + HCO3- + H2O <=> 2 ADP + Orthophosphate + L-Glutamate + Carbamoyl phosphate (R00575, EC 6.3.5.5). Catalysed by carbamoyl-phosphate synthase large subunit: carB (U875_07470); carbamoyl-phosphate synthase small subunit: U875_07460.
2) Carbamoyl phosphate => N-Carbamoyl-L-aspartate. Carbamoyl phosphate + L-Aspartate <=> Orthophosphate + N-Carbamoyl-L-aspartate (R01397, EC 2.1.3.2). Catalysed by aspartate carbamoyltransferase catalytic subunit: pyrB (U875_02755), U875_07005.
3) N-Carbamoyl-L-aspartate => (S)-Dihydroorotate. (S)-Dihydroorotate + H2O <=> N-Carbamoyl-L-aspartate (R01993, EC 3.5.2.3). Catalysed by dihydroorotase: U875_02760, U875_19605.
4) (S)-Dihydroorotate => Orotate. (S)-Dihydroorotate + Quinone <=> Orotate + Hydroquinone (R01868, EC 1.3.5.2). Catalysed by dihydroorotate dehydrogenase: U875_14320. Alternatively: (S)-Dihydroorotate + NAD+ <=> Orotate + H+ + NADH (R01869, EC 1.3.1.14). Catalysed by dihydroorotate dehydrogenase electron transfer subunit: U875_15945; dihydroorotate dehydrogenase (NAD+) catalytic subunit: U875_15950.
5) Orotate + 5-Phospho-alpha-D-ribose 1-diphosphate => Orotidine 5'-phosphate. Orotidine 5'-phosphate + Diphosphate <=> Orotate + 5-Phospho-alpha-D-ribose 1-diphosphate (R01870, EC 2.4.2.10). Catalysed by orotate phosphoribosyltransferase: U875_24735.
6) Orotidine 5'-phosphate => UMP. Orotidine 5'-phosphate <=> UMP + CO2 (R00965, EC 4.1.1.23). Catalysed by orotidine-5'-phosphate decarboxylase: pyrF (U875_02245).
